One subsystem of SRR9220002.asm1 (Gibbons-Lab/2021_microbiome_course_data), a genome-scale metabolic model of an organism or community that the file does not name: 13 reactions and 12 genes.
The model file names no subsystems; reactions are grouped by the subsystem or pathway that their identifiers have in BiGG, VMH, KEGG or MetaCyc, so a group may be only a fragment of its pathway.

1. 3-sulfino-alanine transaminase (irreversible), EC 2.6.1.1
   3-Sulfino-L-alanine + 2-Oxoglutarate + H+ <=> 3-Sulfinopyruvate + L-Glutamate  (cytosol)
   Genes: k141_5_186

2. Alanyl aminopeptidase (cys-gly), EC 3.4.11.1, 3.4.11.2, 3.4.11.23, 3.4.13.-, 3.4.13.18
   Cys Gly + H2O => L-Cysteine + Glycine  (cytosol)
   Genes: k141_10_25 or k141_20_61

3. Cysteine Desulfhydrase, EC 4.4.1.1, 4.4.1.28, 4.4.1.8
   L-Cysteine + H2O => Hydrogen sulfide + Ammonium + Pyruvate  (cytosol)
   Genes: k141_15_39 or k141_28_17 or k141_28_179 or k141_28_233

4. Cysteine synthase, EC 2.5.1.47, 2.5.1.65
   O-Acetyl-L-serine + Hydrogen sulfide => Acetate + L-Cysteine + H+  (cytosol)
   Genes: k141_28_146 or k141_28_16

5. Cysteine desulfurase
   L-Cysteine <=> L-Alanine + Sulfur  (cytosol)
   Genes: k141_28_284

6. Cysteine transaminase, EC 2.6.1.1, 2.6.1.3
   2-Oxoglutarate + L-Cysteine => L-Glutamate + Mercaptopyruvate  (cytosol)
   Genes: k141_15_83 or k141_5_186

7. Cysteine synthase, EC 2.5.1.47, 2.5.1.65
   O-Acetyl-L-serine + Hydrogen sulfide => Acetate + L-Cysteine + H+  (cytosol)
   Genes: k141_28_16

8. ASPA2
   3-Sulfino-L-alanine + 2-Oxoglutarate + H+ => 3-Sulfinopyruvate + L-Glutamate  (cytosol)
   Genes: k141_5_186

9. Phosphoadenylyl-sulfate reductase (thioredoxin), EC 1.8.4.8
   3'-Phosphoadenylyl sulfate + Reduced thioredoxin => 2 H+ + Adenosine 3',5'-bisphosphate + Sulfite + Oxidized thioredoxin  (cytosol)
   Genes: k141_2_43

10. Serine O-acetyltransferase, EC 2.3.1.30
   Acetyl-CoA + L-Serine <=> O-Acetyl-L-serine + CoA  (cytosol)

11. Cysteine synthase  Thiosulfate, EC 2.5.1.47, 2.5.1.49, 4.2.99.8
   O-Acetyl-L-serine + Reduced thioredoxin + Thiosulfate => Acetate + L-Cysteine + H+ + Sulfite + Oxidized thioredoxin  (cytosol)
   Genes: k141_28_146 or k141_28_16

12. O-acetyl-L-serine sulfhydrylase, EC 2.5.1.47
   O-Acetyl-L-serine + Thiosulfate => Acetate + S-Sulfo-L-cysteine  (cytosol)
   Genes: k141_28_16 or k141_28_233

13. S-sulfo-L-cysteine sulfite lyase
   2 Reduced glutathione + S-Sulfo-L-cysteine => L-Cysteine + Oxidized glutathione + H+ + Sulfite  (cytosol)

Genes: k141_5_186, k141_28_146, k141_28_16, k141_10_25, k141_20_61, k141_15_39, k141_28_17, k141_28_179, k141_28_233, k141_28_284, k141_15_83, k141_2_43

Subsystem: Cysteine Metabolism